Organism: Saccharomyces cerevisiae
Category: Metabolic

Reactions and transport:
1. Hydrogen Ion + Glycerone phosphate + NADPH => NADP + Glycerol 3-phosphate
2. (2E)-Hexadecenoyl-CoA + Glycerol 3-phosphate => Coenzyme A + 1-palmitoylglycerol 3-phosphate; catalysed by Glycerol-3-phosphate O-acyltransferase (GPT2, SCT1)
3. Palmityl-CoA + 1-palmitoylglycerol 3-phosphate => Coenzyme A + PA(12:0/18:0); catalysed by oleoyl-CoA: lysophosphatidate acyltransferase (LOA1, ALE1, TGL4, SLC1, TGL5)
4. Transport: PA(12:0/18:0) [Endoplasmic Reticulum] => PA(12:0/18:0) [Mitochondrial Outer Membrane]; transporter: ERMES COMPLEX (MMM1, MDM12, MDM10, MDM34)
5. Transport: PA(12:0/18:0) [Mitochondrial Outer Membrane] => PA(12:0/18:0) [Inner Membrane]; transporter: Ups1/Mdm35p heterodimer (UPS1, MDM35)
6. PA(12:0/18:0) + Cytidine triphosphate + Hydrogen Ion => CDP-DG(12:0/18:0) + Pyrophosphate; catalysed by Phosphatidate cytidylyltransferase (CDS1, TAM41); EC 2.7.7.41
7. CDP-DG(12:0/18:0) + Glycerol 3-phosphate => Cytidine monophosphate + Hydrogen Ion + PGP(12:0/18:0); catalysed by CDP-diacylglycerol--glycerol-3-phosphate 3-phosphatidyltransferase (PGS1); EC 2.7.8.5
8. Water + PGP(12:0/18:0) => PG(12:0/18:0) + Phosphate; catalysed by Phosphatidylglycerophosphatase GEP4, mitochondrial (GEP4); EC 3.1.3.27
9. PG(12:0/18:0) + CDP-DG(18:0/24:1(11Z)) => Cytidine monophosphate + Hydrogen Ion + CL(12:0/18:0/18:0/24:1(11Z)); catalysed by Cardiolipin synthase (CMP-forming) (CRD1); EC 2.7.8.41
10. CL(12:0/18:0/18:0/24:1(11Z)) => CL(12:0/18:0/18:0/24:1(11Z)) (the change is not specified)
11. CL(12:0/18:0/18:0/24:1(11Z)) => 1-MLCL(0:0/12:0/18:0/18:0); catalysed by lipase Cldp1 (CENPK1137D_3078)
12. 1-MLCL(0:0/12:0/18:0/18:0) => 2-MLCL(12:0/18:0/18:0/0:0)
13. 2-MLCL(12:0/18:0/18:0/0:0) => 2-MLCL(12:0/18:0/18:0/0:0) (the change is not specified)
14. 2-MLCL(12:0/18:0/18:0/0:0) => CL(12:0/18:0/18:0/24:1(11Z)); catalysed by transacylase Taz1p (CENPK1137D_1833)

Proteins:
Glycerol-3-phosphate O-acyltransferase 2 (GPT2, P36148); Glycerol-3-phosphate O-acyltransferase 1 (SCT1, P32784); acyl-CoA:lyso-phospholipid acyltransferase (ALE1, Q08548); Probable 1-acyl-sn-glycerol-3-phosphate acyltransferase (SLC1, P33333); Lipase 4 (TGL4, P36165); Lysophosphatidic acid:oleoyl-CoA acyltransferase 1 (LOA1, Q06508); Lipase 5 (TGL5, Q12043); CDP-diacylglycerol--glycerol-3-phosphate 3-phosphatidyltransferase (PGS1, P25578); Phosphatidate cytidylyltransferase, mitochondrial (TAM41, P53230); Phosphatidylglycerophosphatase GEP4, mitochondrial (GEP4, P38812); Protein UPS1, mitochondrial (UPS1, Q05776); Mitochondrial distribution and morphology protein 34 (MDM34, P53083); Phosphatidate cytidylyltransferase (CDS1, P38221); Mitochondrial distribution and morphology protein 35 (MDM35, O60200); Maintenance of mitochondrial morphology protein 1 (MMM1, P41800); Mitochondrial distribution and morphology protein 10 (MDM10, P18409); Mitochondrial distribution and morphology protein 12 (MDM12, Q92328); Cardiolipin synthase (CMP-forming) (CRD1, Q07560); lipase Cldp1 (CENPK1137D_3078, N1P9W4); transacylase Taz1p (CENPK1137D_1833, N1NWI7)

Metabolites:
(2E)-Hexadecenoyl-CoA; 1-MLCL(0:0/12:0/18:0/18:0); 1-palmitoylglycerol 3-phosphate; 2-MLCL(12:0/18:0/18:0/0:0); CDP-DG(12:0/18:0); CDP-DG(18:0/24:1(11Z)); CL(12:0/18:0/18:0/24:1(11Z)); Coenzyme A; Cytidine monophosphate; Cytidine triphosphate; Glycerol 3-phosphate; Glycerone phosphate; Hydrogen Ion; NADP; NADPH; PA(12:0/18:0); PG(12:0/18:0); PGP(12:0/18:0); Palmityl-CoA; Phosphate; Pyrophosphate; Water

Summary:
The biosynthesis of cardiolipin (CL) begins in the endoplasmic reticulum. Glycerone phosphate interacts with an NADPH resulting in the release of NADP and glycerol 3-phosphate. Glycerol 3-phosphate reacts with glycerol-3-phosphate O-acyltransferase resulting in the release of 1-acyl-sn-glycerol 3-phosphate (lysophosphatidic acid or LysoPA). The resulting compound reacts with an acyl-CoA via lysophosphatidate acyltransferase, resulting in the release of a phosphatidic acid (PA or 1,2-diacyl-sn-glycerol 3-phosphate). Phosphatidic acid is transported to the mitochondrial outer membrane. Once in, it gets transported into the mitochondrial inner membrane. The phosphatidic acid reacts with cytidine triphosphate through a phosphatidate cytidyltransferase resulting in the release of a CDP-diacylglycerol (CDP-DG). The resulting compound reacts with a glycerol 3-phosphate through a CDP-diacylglycerol-glycerol-3-phosphate 3-phosphatidyltransferase resulting in the release of cytidine monophosphate and phosphatidylglycerophosphate (PGP). PGP reacts with phosphatidylglycerophosphatase GEP4 resulting in the release of phosphatidylglycerol (PG). PG reacts with a CDP-DG through a cardiolipin synthase resulting in the release of CL and cytidine monophosphate. Cardiolipin remodelling begins with the removal of an acyl chain to form 1-monolysocardiolipin (1-MLCL) via the lipase Cld1p. This is followed by the enzyme Taz1p transferring an acyl chain from a phospholipid (e.g. phosphatidylcholine) to reform cardiolipin.

Pathway: Cardiolipin Biosynthesis CL(12:0/18:0/18:0/24:1(11Z)) (SMP0007057, PW007915)